KBase model GCF_000815185.1: Glycine, serine and threonine metabolism
Organism: Xanthomonas sacchari
24 reactions and 26 genes.
The model file names no subsystems; reactions are grouped by the subsystem or pathway that their identifiers have in BiGG, VMH, KEGG or MetaCyc, so a group may be only a fragment of its pathway.

- ATP + L-Aspartate <=> ADP + 4-Phospho-L-aspartate in the cytosol. ATP:L-aspartate 4-phosphotransferase (EC 2.7.2.4), encoded by SB85_RS01180 and SB85_RS19160 and SB85_RS00895.
- NADPH + H+ + 4-Phospho-L-aspartate => NADP + Phosphate + L-Aspartate4-semialdehyde in the cytosol. L-Aspartate-4-semialdehyde:NADP+ oxidoreductase (phosphorylating) (EC 1.2.1.11), encoded by SB85_RS05785.
- NAD + L-Homoserine <=> NADH + H+ + L-Aspartate4-semialdehyde in the cytosol. L-Homoserine:NAD+ oxidoreductase (EC 1.1.1.3), encoded by SB85_RS01180 and SB85_RS00895.
- NADP + L-Homoserine <=> NADPH + H+ + L-Aspartate4-semialdehyde in the cytosol. L-Homoserine:NADP+ oxidoreductase (EC 1.1.1.3), encoded by SB85_RS01180 and SB85_RS00895.
- ATP + Glycerate <=> ADP + H+ + 3-Phosphoglycerate in the cytosol. ATP:(R)-glycerate 3-phosphotransferase (EC 2.7.1.31), encoded by SB85_RS10330.
- NAD + 3-Phosphoglycerate <=> NADH + H+ + 3-Phosphonooxypyruvate in the cytosol. 3-Phospho-D-glycerate:NAD+ 2-oxidoreductase (EC 1.1.1.95), encoded by SB85_RS14975 and SB85_RS01315.
- 2-Oxoglutarate + phosphoserine <=> L-Glutamate + 3-Phosphonooxypyruvate in the cytosol. 3-Phosphoserine:2-oxoglutarate aminotransferase (EC 2.6.1.52), encoded by SB85_RS03090.
- NADP + Glycerate <=> NADPH + H+ + Hydroxypyruvate in the cytosol. D-Glycerate:NADP+ 2-oxidoreductase (EC 1.1.1.79, 1.1.1.81), encoded by SB85_RS05790.
- NAD + Glycerate <=> NADH + H+ + Hydroxypyruvate in the cytosol. D-Glycerate:NAD+ 2-oxidoreductase (EC 1.1.1.26, 1.1.1.29, 1.1.1.81), encoded by SB85_RS05790.
- ATP + L-Homoserine <=> ADP + H+ + O-Phospho-L-homoserine in the cytosol. ATP:L-homoserine O-phosphotransferase (EC 2.7.1.39), encoded by SB85_RS01185.
- H2O + O-Phospho-L-homoserine => Phosphate + L-Threonine in the cytosol. O-phospho-L-homoserine phosphate-lyase (adding water;L-threonine-forming) (EC 4.2.3.1, 4.2.99.2), encoded by SB85_RS01195.
- L-Threonine => NH3 + 2-Oxobutyrate in the cytosol. L-threonine ammonia-lyase (2-oxobutanoate-forming) (EC 4.3.1.19), encoded by SB85_RS17260.
- NAD + L-Threonine <=> NADH + H+ + L-2-Amino-acetoacetate in the cytosol. L-Threonine:NAD+ oxidoreductase (EC 1.1.1.103), encoded by SB85_RS07880.
- L-Threonine <=> Glycine + Acetaldehyde in the cytosol. L-threonine acetaldehyde-lyase (glycine-forming) (EC 4.1.2.5), encoded by SB85_RS11130.
- H2O + Glycine + 5-10-Methylenetetrahydrofolate <=> L-Serine + Tetrahydrofolate in the cytosol. 5,10-Methylenetetrahydrofolate:glycine hydroxymethyltransferase (EC 2.1.2.1), encoded by SB85_RS09210.
- L-Serine => NH3 + Pyruvate in the cytosol. L-serine ammonia-lyase (EC 4.2.1.13, 4.3.1.17, 4.3.1.19), encoded by SB85_RS00910.
- L-Serine + Indoleglycerol phosphate => H2O + L-Tryptophan + Glyceraldehyde3-phosphate in the cytosol. L-serine hydro-lyase [adding 1-C-(indol-3-yl)glycerol 3-phosphate; L-tryptophan and glyceraldehyde-3-phosphate-forming] (EC 4.2.1.20), encoded by SB85_RS05755 and SB85_RS05745.
- Tetrahydrofolate + S-Aminomethyldihydrolipoylprotein => NH3 + 5-10-Methylenetetrahydrofolate + Dihydrolipolprotein in the cytosol. S-aminomethyldihydrolipoylprotein:(6S)-tetrahydrofolate aminomethyltransferase (ammonia-forming) (EC 2.1.2.10), encoded by SB85_RS00780 and SB85_RS00775.
- NAD + Dihydrolipolprotein <=> NADH + H+ + Lipoylprotein in the cytosol. dihydrolipoylprotein:NAD+ oxidoreductase (EC 1.8.1.4), encoded by (SB85_RS00780 and SB85_RS07160) or SB85_RS00780.
- Glycine + H+ + Lipoylprotein => CO2 + S-Aminomethyldihydrolipoylprotein in the cytosol. glycine:lipoylprotein oxidoreductase (decarboxylating and acceptor-aminomethylating) (EC 1.4.4.2), encoded by SB85_RS07160.
- H2O + phosphoserine => Phosphate + L-Serine in the cytosol. O-phospho-L-serine phosphohydrolase (EC 3.1.3.3), encoded by SB85_RS06175 and SB85_RS11100.
- H2O + Cystathionine => NH3 + L-Cysteine + 2-Oxobutyrate in the cytosol. L-cystathionine cysteine-lyase (deaminating; 2-oxobutanoate-forming) (EC 4.4.1.1), encoded by SB85_RS09680.
- D-Serine => NH3 + Pyruvate in the cytosol. D-serine ammonia-lyase (EC 4.3.1.18), encoded by SB85_RS14655.
- NAD + Choline <=> NADH + H+ + Betaine aldehyde in the cytosol. choline dehydrogenase (EC 1.1.1.1), encoded by SB85_RS00795.